# Cardiolipin Biosynthesis CL(10:0/14:0(3-OH)/10:0/14:0(3-OH)) (SMP0674992)

Organism: Pseudomonas aeruginosa (strain LESB58)
Category: Metabolite Pathway / Metabolic
Propagated by homology from SMP0631268

## Summary
Phospholipids are membrane components in E. coli. The major phospholipids of E. coli are phosphatidylethanolamine, phosphatidylglycerol, and cardiolipin. All phospholipids contain sn-glycerol-3-phosphate esterified with fatty acids at the sn-1 and sn-2 positions. The reaction starts from a glycerone phosphate (dihydroxyacetone phosphate) produced in glycolysis. The glycerone phosphate is transformed into an sn-glycerol 3-phosphate (glycerol 3 phosphate) by NADPH-driven glycerol-3-phosphate dehydrogenase. sn-Glycerol 3-phosphate is transformed to a 1-acyl-sn-glycerol 3-phosphate (lysophosphatidic acid). This can be achieved by an sn-glycerol-3-phosphate acyltransferase that interacts either with a long-chain acyl-CoA or with an acyl-[acp]. The 1-acyl-sn-glycerol 3-phosphate is transformed into a 1,2-diacyl-sn-glycerol 3-phosphate (phosphatidic acid) through a 1-acylglycerol-3-phosphate O-acyltransferase. This compound is then converted into a CPD-diacylglycerol through a CTP phosphatidate cytididyltransferase. CPD-diacylglycerol can be transformed either into an L-1-phosphatidylserine or an L-1-phosphatidylglycerol-phosphate through a phosphatidylserine synthase or a phosphatidylglycerophosphate synthase, respectively. The L-1-phosphatidylserine transforms into L-1-phosphatidylethanolamine through a phosphatidylserine decarboxylase. On the other hand, L-1-phosphatidylglycerol-phosphate gets transformed into an L-1-phosphatidyl-glycerol through a phosphatidylglycerophosphatase. These 2 products combine to produce a cardiolipin and an ethanolamine. The L-1 phosphatidyl-glycerol can also interact with cardiolipin synthase resulting in a glycerol and a cardiolipin.

## References
PMID 19047519